iPau21_Payne2021 (morganskim2/GEMCM_2026): Urea cycle and metabolism of amino groups
Organism: Pseudomonas aeruginosa UCBPP-PA14
7 reactions and 11 genes.

1. N-acetyl-g-glutamyl-phosphate reductase (rxn02465), EC 1.2.1.38
   NADP + Phosphate + 2-Acetamido-5-oxopentanoate -> NADPH + n-acetylglutamyl-phosphate  (default)
   Genes: argC [PA14_08480]
   Note: *JAB 01/28/14 - reaction bounds appeared to be set opposite formula directionality

2. Arginine decarboxylase (rxn00405), EC 4.1.1.19
   L-Arginine + H+ -> CO2 + Agmatine  (default)
   Genes: speA [PA14_63990] or speC [PA14_58630] or adi [PA14_41020]

3. urease (rxn00101), EC 3.5.1.5
   H2O + 2 H+ + Urea -> CO2 + 2 NH3  (default)
   Genes: ureC [PA14_64390] or (ureA [PA14_64350] and ureB [PA14_64370])

4. Glutamate 5-kinase (rxn00179), EC 2.7.2.11
   ATP + L-Glutamate + H+ <-> ADP + L-Glutamyl 5-phosphate  (default)
   Genes: proB [PA14_60420]

5. Glutamate-5-semialdehyde dehydrogenase (rxn02373), EC 1.2.1.41
   NADPH + L-Glutamyl 5-phosphate -> NADP + Phosphate + L-Glutamate5-semialdehyde  (default)
   Genes: proA [PA14_12010]
   Note: *JAB 04/28/14 - rewrote reaction directionality, function is the same

6. N-acetylglutamate synthase (rxn00192), EC 2.3.1.1
   Acetyl-CoA + L-Glutamate -> CoA + H+ + N-Acetyl-L-glutamate  (default)
   Genes: argA [PA14_68740]

7. acetylornithine deacetylase (rxn00469), EC 3.5.1.14, 3.5.1.16
   H2O + N-Acetylornithine <-> Acetate + Ornithine  (default)
   Genes: argE [PA14_68770]

Genes: argC, proA, speA, speC, adi, ureC, ureA, ureB, proB, argA, argE